One subsystem of AGORA2 Escherichia coli ATCC 25922, a genome-scale metabolic model of Escherichia coli ATCC 25922, version 2.01: 16 reactions and 22 genes.

- 2-Deoxy-5-hydroxymethylcytidine-5-diphosphate + ATP <-> 2-Deoxy-5-hydroxymethylcytidine-5-triphosphate + ADP in the cytosol. ATP:2-deoxy-5-hydroxymethylcytidine-5-diphosphate phosphotransferase, encoded by WP_000963841.1.
- cytosine + H2O + H+ -> Ammonium + uracil in the cytosol. Cytosine Deaminase (EC 3.5.4.1), encoded by WP_001443227.1 or DR76_RS24120. Rhea 20608; KEGG R00974; MetaNetX MNXR96927.
- phosphate + Uridine <-> alpha-D-Ribose 1-phosphate + uracil in the cytosol. Pyrimidine-Nucleoside Phosphorylase (Uracil) (EC 2.4.2.2, 2.4.2.3), encoded by DR76_RS03225 or WP_000045172.1. Rhea 24391; KEGG R01876; MetaNetX MNXR103377.
- dCTP + 2 H2O -> dUMP + Ammonium + Diphosphate in the cytosol. dCTP aminohydrolase (dUMP-forming), encoded by DR76_RS00240 or WP_000553553.1. MetaNetX MNXR93919.
- dUMP + H2O -> Deoxyuridine + phosphate in the cytosol. 5-Nucleotidase (dUMP) (EC 3.1.3.5, 3.1.3.89), encoded by (DR76_RS02620 or DR76_RS23470 or DR76_RS02635 or DR76_RS02630) or DR76_RS09800. Rhea 29358; KEGG R02102; MetaNetX MNXR102028.
- 5,6-dihydrouracil + H2O -> N-carbamoyl-beta-alaninate + H+ in the cytosol. Dihydropyrimidinase (5, 6-Dihydrouracil) (EC 3.5.2.2), encoded by DR76_RS14645 or DR76_RS11520. Rhea 16124; KEGG R02269; MetaNetX MNXR97432.
- 5,6-dihydrothymine + H2O -> 3-Ureidoisobutyrate + H+ in the cytosol. Dihydropyrimidinase (Dihydrothymine) (EC 3.5.2.2), encoded by DR76_RS11520 or DR76_RS14645. MetaNetX MNXR97433.
- dUTP + H2O -> dUMP + H+ + Diphosphate in the cytosol. DUTP Diphosphatase (EC 3.6.1.-, 3.6.1.23, 3.6.1.9), encoded by (DR76_RS04425 or WP_000976070.1) or (WP_001305111.1 or DR76_RS07395 or WP_000892317.1). Rhea 10251; KEGG R02100; MetaNetX MNXR97822.
- 5-Methylcytosine + H2O + H+ -> Ammonium + Thymine in the cytosol. 5-Methylcytosine aminohydrolase (EC 3.5.4.1), encoded by WP_001443227.1 or DR76_RS24120. MetaNetX MNXR83288.
- phosphate + Thymidine <-> 2-Deoxy-D-ribose 1-phosphate + Thymine in the cytosol. Thymidine Phosphorylase (EC 2.4.2.2, 2.4.2.4), encoded by DR76_RS12935 or WP_000477811.1. KEGG R01570; MetaNetX MNXR104887.
- H2O + UMP -> phosphate + Uridine in the cytosol. 5-Nucleotidase (UMP) (EC 3.1.3.5), encoded by DR76_RS02635 or DR76_RS02630 or DR76_RS23470 or DR76_RS02620. Rhea 29362; KEGG R00963; MetaNetX MNXR102032.
- dCMP + H2O -> Deoxycytidine + phosphate in the cytosol. 5-Nucleotidase (dCMP) (EC 3.1.3.5, 3.1.3.89), encoded by DR76_RS23470 or DR76_RS02620 or DR76_RS02635 or DR76_RS02630. Rhea 29366; KEGG R01664; MetaNetX MNXR102033.
- Deoxycytidine + H2O + H+ -> Deoxyuridine + Ammonium in the cytosol. Deoxycytidine Deaminase (EC 3.5.4.5), encoded by (DR76_RS00240 or WP_000553553.1) or DR76_RS23250. Rhea 13436; KEGG R02485; MetaNetX MNXR97207.
- CMP + H2O -> Cytidine + phosphate in the cytosol. 5-Nucleotidase (CMP) (EC 3.1.3.5, 3.1.3.91), encoded by DR76_RS02630 or DR76_RS02635 or DR76_RS02620 or DR76_RS23470. Rhea 29370; KEGG R00511; MetaNetX MNXR102034.
- Cytidine + H2O + H+ -> Ammonium + Uridine in the cytosol. Cytidine Deaminase (EC 3.5.4.5), encoded by (WP_000553553.1 or DR76_RS00240) or DR76_RS23250. Rhea 16072; KEGG R01878; MetaNetX MNXR97039.
- dTMP + H2O -> phosphate + Thymidine in the cytosol. 5-Nucleotidase (dTMP) (EC 3.1.3.35, 3.1.3.5, 3.1.3.89), encoded by DR76_RS02635 or DR76_RS02630 or DR76_RS23470 or DR76_RS02620. Rhea 11083; KEGG R01569; MetaNetX MNXR102035.

Genes: WP_000963841.1, WP_001443227.1, DR76_RS24120, WP_000553553.1, DR76_RS00240, DR76_RS23250, DR76_RS14645, DR76_RS11520, DR76_RS04425, WP_000976070.1, WP_001305111.1, DR76_RS07395, WP_000892317.1, DR76_RS02620, DR76_RS23470, DR76_RS02635, DR76_RS02630, DR76_RS09800, DR76_RS03225, WP_000045172.1, DR76_RS12935, WP_000477811.1

Subsystem: Pyrimidine catabolism